Cardiolipin Biosynthesis CL(i-14:0/i-13:0/i-19:0/i-20:0) (SMP0062216, PW063168)

Organism: Homo sapiens
Category: Disease

Summary
Cardiolipin (CL) is an important component of the inner mitochondrial membrane where it constitutes about 20% of the total lipid composition. It is essential for the optimal function of numerous enzymes that are involved in mitochondrial energy metabolism. (Wikipedia) Cardiolipin biosynthesis occurs mainly in the mitochondria, but there also exists an alternative synthesis route for CDP-diacylglycerol that takes place in the endoplasmic reticulum. This second route may supplement this pathway. All membrane-localized enzymes are coloured dark green in the image. First, dihydroxyacetone phosphate (or glycerone phosphate) from glycolysis is used by the cytosolic enzyme glycerol-3-phosphate dehydrogenase [NAD(+)] to synthesize sn-glycerol 3-phosphate. Second, the mitochondrial outer membrane enzyme glycerol-3-phosphate acyltransferase esterifies an acyl-group to the sn-1 position of sn-glycerol 3-phosphate to form 1-acyl-sn-glycerol 3-phosphate (lysophosphatidic acid or LPA). Third, the enzyme 1-acyl-sn-glycerol-3-phosphate acyltransferase converts LPA into phosphatidic acid (PA or 1,2-diacyl-sn-glycerol 3-phosphate) by esterifying an acyl-group to the sn-2 position of the glycerol backbone. PA is then transferred to the inner mitochondrial membrane to continue cardiolipin synthesis. Fourth, magnesium-dependent phosphatidate cytidylyltransferase catalyzes the conversion of PA into CDP-diacylglycerol. Fifth, CDP-diacylglycerol--glycerol-3-phosphate 3-phosphatidyltransferase synthesizes phosphatidylglycerophosphate (PGP). Sixth, phosphatidylglycerophosphatase and protein-tyrosine phosphatase dephosphorylates PGP to form phosphatidylglycerol (PG). Last, cardiolipin synthase catalyzes the synthesis of cardiolipin by transferring a phosphatidyl group from a second CDP-diacylglycerol to PG. It requires a divalent metal cation cofactor. Newly synthesized cardiolipins undergo remodeling, a process carried out by the enzyme tafazzin. A mutated tafazzin gene disrupts this post-synthetic remodeling and causes Barth syndrome (BTHS), an X-linked human disease (PMID: 16973164). BTHS patients seem to lack acyl specificity and consequently, many potential cardiolipin species can exist (PMID: 16226238).

Proteins
Phosphatidate cytidylyltransferase 2 (CDS2, O95674); Cardiolipin synthase (CRLS1, Q9UJA2); CDP-diacylglycerol--glycerol-3-phosphate 3-phosphatidyltransferase, mitochondrial (PGS1, Q32NB8); Glycerol-3-phosphate acyltransferase 1, mitochondrial (GPAM, Q9HCL2); Glycerol-3-phosphate dehydrogenase [NAD(+)], cytoplasmic (GPD1, P21695); Phosphatidylglycerophosphatase and protein-tyrosine phosphatase 1 (PTPMT1, Q8WUK0); 1-acyl-sn-glycerol-3-phosphate acyltransferase epsilon (AGPAT5, Q9NUQ2)

Metabolites
CDP-DG(i-14:0/i-13:0); CDP-DG(i-19:0/i-20:0); CL(i-14:0/i-13:0/i-19:0/i-20:0); Coenzyme A; Cytidine monophosphate; Cytidine triphosphate; Dihydroxyacetone phosphate; Glycerol 3-phosphate; Hydrogen Ion; Isotetradecanoyl-CoA; Isotridecanoyl-CoA; LPA(i-14:0/0:0); NAD; NADH; PA(i-14:0/i-13:0); PG(i-14:0/i-13:0); PGP(i-14:0/i-13:0); Phosphate; Pyrophosphate; Water

Reactions
1. NADH + Dihydroxyacetone phosphate + Hydrogen Ion => NAD + Glycerol 3-phosphate; catalysed by Glycerol-3-phosphate dehydrogenase [NAD(+)], cytoplasmic (GPD1)
2. Isotetradecanoyl-CoA + Glycerol 3-phosphate => Coenzyme A + LPA(i-14:0/0:0); catalysed by Glycerol-3-phosphate acyltransferase 1, mitochondrial (GPAM)
3. LPA(i-14:0/0:0) + Isotridecanoyl-CoA => PA(i-14:0/i-13:0) + Coenzyme A; catalysed by 1-acyl-sn-glycerol-3-phosphate acyltransferase epsilon (AGPAT5)
4. PA(i-14:0/i-13:0) + Cytidine triphosphate => CDP-DG(i-14:0/i-13:0) + Pyrophosphate; catalysed by Phosphatidate cytidylyltransferase 2 (CDS2); EC 2.7.7.41
5. CDP-DG(i-14:0/i-13:0) + Glycerol 3-phosphate => Cytidine monophosphate + PGP(i-14:0/i-13:0); catalysed by CDP-diacylglycerol--glycerol-3-phosphate 3-phosphatidyltransferase, mitochondrial (PGS1); EC 2.7.8.5
6. Water + PGP(i-14:0/i-13:0) => PG(i-14:0/i-13:0) + Phosphate; catalysed by Phosphatidylglycerophosphatase and protein-tyrosine phosphatase 1 (PTPMT1)
7. PG(i-14:0/i-13:0) + CDP-DG(i-19:0/i-20:0) => Cytidine monophosphate + CL(i-14:0/i-13:0/i-19:0/i-20:0); catalysed by Cardiolipin synthase (CRLS1)

Linked pathways
Glycolysis via Dihydroxyacetone phosphate

References
PMID 16678169, PMID 21173190, PMID 22409430, PMID 18238778, PMID 16460752, PMID 24549054, PMID 7772607, PMID 14702039, PMID 17974005